# Biosynthesis of amino acids - Xanthomonas euvesicatoria pv. citrumelo F1
KEGG pathway xax01230
Organism: Xanthomonas euvesicatoria pv. citrumelo F1 (Prokaryotes > Bacteria > other Gammaproteobacteria > Xanthomonas)
Derived from the reference map by orthology, which does not show that the pathway is active here.
Class: Pathway map

[Valine/isoleucine biosynthesis, pyruvate => valine / 2-oxobutanoate => isoleucine (module M00019, complete in this genome)]
Step 1: Pyruvate => (S)-2-Acetolactate. (S)-2-Acetolactate + CO2 <=> 2 Pyruvate (R00226, EC 2.2.1.6). Catalysed by acetolactate synthase I/II/III large subunit: ilvG (XACM_3344); acetolactate synthase II small subunit: ilvM (XACM_3345).
Step 2: (S)-2-Acetolactate <=> 3-Hydroxy-3-methyl-2-oxobutanoic acid (R05071, EC 1.1.1.86). Catalysed by ketol-acid reductoisomerase: ilvC (XACM_3343).
Step 3: 3-Hydroxy-3-methyl-2-oxobutanoic acid => (R)-2,3-Dihydroxy-3-methylbutanoate. (R)-2,3-Dihydroxy-3-methylbutanoate + NADP+ <=> 3-Hydroxy-3-methyl-2-oxobutanoic acid + NADPH + H+ (R04440, EC 1.1.1.86). Catalysed by ketol-acid reductoisomerase: ilvC.
- Alternative to steps 2-3: (S)-2-Acetolactate => (R)-2,3-Dihydroxy-3-methylbutanoate. (R)-2,3-Dihydroxy-3-methylbutanoate + NADP+ <=> (S)-2-Acetolactate + NADPH + H+ (R04439, EC 1.1.1.86). Catalysed by ketol-acid reductoisomerase: ilvC.
Step 4: (R)-2,3-Dihydroxy-3-methylbutanoate => 3-Methyl-2-oxobutanoic acid. (R)-2,3-Dihydroxy-3-methylbutanoate <=> 3-Methyl-2-oxobutanoic acid + H2O (R04441, EC 4.2.1.9). Catalysed by dihydroxy-acid dehydratase: ilvD (XACM_0333).
Step 5: 3-Methyl-2-oxobutanoic acid <=> L-Valine. L-Valine + 2-Oxoglutarate <=> 3-Methyl-2-oxobutanoic acid + L-Glutamate (R01214, EC 2.6.1.42). Catalysed by branched-chain amino acid aminotransferase: ilvE (XACM_0906).
Step 6: New starting compound: 2-Oxobutanoate => (S)-2-Aceto-2-hydroxybutanoate. Pyruvate + 2-Oxobutanoate <=> (S)-2-Aceto-2-hydroxybutanoate + CO2 (R08648, EC 2.2.1.6). Catalysed by acetolactate synthase I/II/III large subunit: ilvG; acetolactate synthase II small subunit: ilvM.
Step 7: (S)-2-Aceto-2-hydroxybutanoate <=> (R)-3-Hydroxy-3-methyl-2-oxopentanoate (R05069, EC 1.1.1.86). Catalysed by ketol-acid reductoisomerase: ilvC.
Step 8: (R)-3-Hydroxy-3-methyl-2-oxopentanoate => (R)-2,3-Dihydroxy-3-methylpentanoate. (R)-2,3-Dihydroxy-3-methylpentanoate + NADP+ <=> (R)-3-Hydroxy-3-methyl-2-oxopentanoate + NADPH + H+ (R05068, EC 1.1.1.86). Catalysed by ketol-acid reductoisomerase: ilvC.
Step 9: (R)-2,3-Dihydroxy-3-methylpentanoate => (S)-3-Methyl-2-oxopentanoic acid. (R)-2,3-Dihydroxy-3-methylpentanoate <=> (S)-3-Methyl-2-oxopentanoic acid + H2O (R05070, EC 4.2.1.9). Catalysed by dihydroxy-acid dehydratase: ilvD.
Step 10: (S)-3-Methyl-2-oxopentanoic acid <=> L-Isoleucine. L-Isoleucine + 2-Oxoglutarate <=> (S)-3-Methyl-2-oxopentanoic acid + L-Glutamate (R02199, EC 2.6.1.42). Catalysed by branched-chain amino acid aminotransferase: ilvE.

[Lysine biosynthesis, succinyl-DAP pathway, aspartate => lysine (module M00016, complete in this genome)]
Step 1: L-Aspartate => 4-Phospho-L-aspartate. ATP + L-Aspartate <=> ADP + 4-Phospho-L-aspartate (R00480, EC 2.7.2.4). Catalysed by bifunctional aspartokinase / homoserine dehydrogenase 1: thrA (XACM_1846); bifunctional diaminopimelate decarboxylase / aspartate kinase: lysA (XACM_2843).
Step 2: 4-Phospho-L-aspartate => L-Aspartate 4-semialdehyde. L-Aspartate 4-semialdehyde + Orthophosphate + NADP+ <=> 4-Phospho-L-aspartate + NADPH + H+ (R02291, EC 1.2.1.11). Catalysed by aspartate-semialdehyde dehydrogenase: asd (XACM_2664).
Step 3: L-Aspartate 4-semialdehyde => (2S,4S)-4-Hydroxy-2,3,4,5-tetrahydrodipicolinate. L-Aspartate 4-semialdehyde + Pyruvate <=> (2S,4S)-4-Hydroxy-2,3,4,5-tetrahydrodipicolinate + H2O (R10147, EC 4.3.3.7). Catalysed by 4-hydroxy-tetrahydrodipicolinate synthase: dapA (XACM_1782).
Step 4: (2S,4S)-4-Hydroxy-2,3,4,5-tetrahydrodipicolinate => 2,3,4,5-Tetrahydrodipicolinate. 2,3,4,5-Tetrahydrodipicolinate + NAD+ + H2O <=> (2S,4S)-4-Hydroxy-2,3,4,5-tetrahydrodipicolinate + NADH + H+ (R04198, EC 1.17.1.8). Catalysed by 4-hydroxy-tetrahydrodipicolinate reductase: dapB (XACM_1887). Alternatively: 2,3,4,5-Tetrahydrodipicolinate + NADP+ + H2O <=> (2S,4S)-4-Hydroxy-2,3,4,5-tetrahydrodipicolinate + NADPH + H+ (R04199, EC 1.17.1.8). Catalysed by 4-hydroxy-tetrahydrodipicolinate reductase: dapB.
Step 5: 2,3,4,5-Tetrahydrodipicolinate => N-Succinyl-2-L-amino-6-oxoheptanedioate. Succinyl-CoA + 2,3,4,5-Tetrahydrodipicolinate + H2O <=> CoA + N-Succinyl-2-L-amino-6-oxoheptanedioate (R04365, EC 2.3.1.117). Catalysed by 2,3,4,5-tetrahydropyridine-2,6-dicarboxylate N-succinyltransferase: dapD (XACM_1419).
Step 6: N-Succinyl-2-L-amino-6-oxoheptanedioate => N-Succinyl-LL-2,6-diaminoheptanedioate. N-Succinyl-LL-2,6-diaminoheptanedioate + 2-Oxoglutarate <=> N-Succinyl-2-L-amino-6-oxoheptanedioate + L-Glutamate (R04475, EC 2.6.1.17). Catalysed by acetylornithine/N-succinyldiaminopimelate aminotransferase: argD (XACM_3316).
Step 7: N-Succinyl-LL-2,6-diaminoheptanedioate => LL-2,6-Diaminoheptanedioate. N-Succinyl-LL-2,6-diaminoheptanedioate + H2O <=> Succinate + LL-2,6-Diaminoheptanedioate (R02734, EC 3.5.1.18). Catalysed by succinyl-diaminopimelate desuccinylase: dapE (XACM_1421).
Step 8: LL-2,6-Diaminoheptanedioate <=> meso-2,6-Diaminoheptanedioate (R02735, EC 5.1.1.7). Catalysed by diaminopimelate epimerase: dapF (XACM_0635).
Step 9: meso-2,6-Diaminoheptanedioate => L-Lysine. meso-2,6-Diaminoheptanedioate <=> L-Lysine + CO2 (R00451, EC 4.1.1.20). Catalysed by diaminopimelate decarboxylase: XACM_3097; bifunctional diaminopimelate decarboxylase / aspartate kinase: lysA.

[Histidine biosynthesis, PRPP => histidine (module M00026, complete in this genome)]
Step 1: 5-Phospho-alpha-D-ribose 1-diphosphate => 1-(5-Phospho-D-ribosyl)-ATP. 1-(5-Phospho-D-ribosyl)-ATP + Diphosphate <=> ATP + 5-Phospho-alpha-D-ribose 1-diphosphate (R01071, EC 2.4.2.17). Catalysed by ATP phosphoribosyltransferase: hisG (XACM_1854).
Step 2: 1-(5-Phospho-D-ribosyl)-ATP => Phosphoribosyl-AMP. 1-(5-Phospho-D-ribosyl)-ATP + H2O <=> Phosphoribosyl-AMP + Diphosphate (R04035, EC 3.6.1.31). Catalysed by phosphoribosyl-AMP cyclohydrolase / phosphoribosyl-ATP pyrophosphohydrolase: hisI (XACM_1861).
Step 3: Phosphoribosyl-AMP => 5-(5-Phospho-D-ribosylaminoformimino)-1-(5-phosphoribosyl)-imidazole-4-carboxamide. Phosphoribosyl-AMP + H2O <=> 5-(5-Phospho-D-ribosylaminoformimino)-1-(5-phosphoribosyl)-imidazole-4-carboxamide (R04037, EC 3.5.4.19). Catalysed by phosphoribosyl-AMP cyclohydrolase / phosphoribosyl-ATP pyrophosphohydrolase: hisI.
Step 4: 5-(5-Phospho-D-ribosylaminoformimino)-1-(5-phosphoribosyl)-imidazole-4-carboxamide <=> N-(5'-Phospho-D-1'-ribulosylformimino)-5-amino-1-(5''-phospho-D-ribosyl)-4-imidazolecarboxamide (R04640, EC 5.3.1.16). Catalysed by phosphoribosylformimino-5-aminoimidazole carboxamide ribotide isomerase: hisA (XACM_1859).
Step 5: N-(5'-Phospho-D-1'-ribulosylformimino)-5-amino-1-(5''-phospho-D-ribosyl)-4-imidazolecarboxamide => D-erythro-1-(Imidazol-4-yl)glycerol 3-phosphate. N-(5'-Phospho-D-1'-ribulosylformimino)-5-amino-1-(5''-phospho-D-ribosyl)-4-imidazolecarboxamide + L-Glutamine <=> D-erythro-1-(Imidazol-4-yl)glycerol 3-phosphate + 1-(5'-Phosphoribosyl)-5-amino-4-imidazolecarboxamide + L-Glutamate (R04558, EC 4.3.2.10). Catalysed by imidazole glycerol-phosphate synthase subunit HisF: hisF (XACM_1860); imidazole glycerol-phosphate synthase subunit HisH: hisH (XACM_1858).
Step 6: D-erythro-1-(Imidazol-4-yl)glycerol 3-phosphate => 3-(Imidazol-4-yl)-2-oxopropyl phosphate. D-erythro-1-(Imidazol-4-yl)glycerol 3-phosphate <=> 3-(Imidazol-4-yl)-2-oxopropyl phosphate + H2O (R03457, EC 4.2.1.19). Catalysed by imidazoleglycerol-phosphate dehydratase / histidinol-phosphatase: hisB (XACM_1857).
Step 7: 3-(Imidazol-4-yl)-2-oxopropyl phosphate => L-Histidinol phosphate. L-Histidinol phosphate + 2-Oxoglutarate <=> 3-(Imidazol-4-yl)-2-oxopropyl phosphate + L-Glutamate (R03243, EC 2.6.1.9). Catalysed by histidinol-phosphate aminotransferase: hisC (XACM_1598), hisC (XACM_1856), hisC3 (XACM_3310).
Step 8: L-Histidinol phosphate => L-Histidinol. L-Histidinol phosphate + H2O <=> L-Histidinol + Orthophosphate (R03013, EC 3.1.3.15). Catalysed by imidazoleglycerol-phosphate dehydratase / histidinol-phosphatase: hisB.
Step 9: L-Histidinol => L-Histidinal. L-Histidinol + NAD+ <=> L-Histidinal + NADH + H+ (R03012, EC 1.1.1.23). Catalysed by histidinol dehydrogenase: hisD (XACM_1855).
Step 10: L-Histidinal => L-Histidine. L-Histidinal + H2O + NAD+ <=> L-Histidine + NADH + H+ (R01163, EC 1.1.1.23). Catalysed by histidinol dehydrogenase: hisD.

[Arginine biosynthesis, glutamate => acetylcitrulline => arginine (module M00845, complete in this genome)]
Step 1: L-Glutamate => N-Acetyl-L-glutamate. Acetyl-CoA + L-Glutamate <=> CoA + N-Acetyl-L-glutamate (R00259, EC 2.3.1.1). Catalysed by bifunctional N-acetylglutamate synthase/kinase: argB (XACM_2357).
Step 2: N-Acetyl-L-glutamate => N-Acetyl-L-glutamate 5-phosphate. ATP + N-Acetyl-L-glutamate <=> ADP + N-Acetyl-L-glutamate 5-phosphate (R02649, EC 2.7.2.8). Catalysed by bifunctional N-acetylglutamate synthase/kinase: argB.
Step 3: N-Acetyl-L-glutamate 5-phosphate => N-Acetyl-L-glutamate 5-semialdehyde. N-Acetyl-L-glutamate 5-semialdehyde + Orthophosphate + NADP+ <=> N-Acetyl-L-glutamate 5-phosphate + NADPH + H+ (R03443, EC 1.2.1.38). Catalysed by N-acetyl-gamma-glutamyl-phosphate reductase: argC (XACM_2355).
Step 4: N-Acetyl-L-glutamate 5-semialdehyde => N-Acetylornithine. N-Acetylornithine + 2-Oxoglutarate <=> N-Acetyl-L-glutamate 5-semialdehyde + L-Glutamate (R02283, EC 2.6.1.11). Catalysed by acetylornithine/N-succinyldiaminopimelate aminotransferase: argD.
Step 5: N-Acetylornithine + Carbamoyl phosphate => N-Acetyl-L-citrulline. Carbamoyl phosphate + N-Acetylornithine <=> Orthophosphate + N-Acetyl-L-citrulline (R07245, EC 2.1.3.9). Catalysed by N-acetylornithine carbamoyltransferase: argF (XACM_2361).
Step 6: N-Acetyl-L-citrulline => L-Citrulline. N-Acetyl-L-citrulline + H2O <=> Acetate + L-Citrulline (R09107, EC 3.5.1.16). Catalysed by acetylornithine deacetylase: argE (XACM_2358).
Step 7: L-Citrulline + L-Aspartate => N-(L-Arginino)succinate. ATP + L-Citrulline + L-Aspartate <=> AMP + Diphosphate + N-(L-Arginino)succinate (R01954, EC 6.3.4.5). Catalysed by argininosuccinate synthase: argG (XACM_2360).
Step 8: N-(L-Arginino)succinate => L-Arginine + Fumarate. N-(L-Arginino)succinate <=> Fumarate + L-Arginine (R01086, EC 4.3.2.1). Catalysed by argininosuccinate lyase: argH (XACM_2354).

[Shikimate pathway, phosphoenolpyruvate + erythrose-4P => chorismate (module M00022, complete in this genome)]
Step 1: Phosphoenolpyruvate + D-Erythrose 4-phosphate => 2-Dehydro-3-deoxy-D-arabino-heptonate 7-phosphate. Phosphoenolpyruvate + D-Erythrose 4-phosphate + H2O <=> 2-Dehydro-3-deoxy-D-arabino-heptonate 7-phosphate + Orthophosphate (R01826, EC 2.5.1.54). Catalysed by 3-deoxy-7-phosphoheptulonate synthase: aroG (XACM_0534), XACM_0982.
Step 2: 2-Dehydro-3-deoxy-D-arabino-heptonate 7-phosphate => 3-Dehydroquinate. 2-Dehydro-3-deoxy-D-arabino-heptonate 7-phosphate <=> 3-Dehydroquinate + Orthophosphate (R03083, EC 4.2.3.4). Catalysed by 3-dehydroquinate synthase: aroB (XACM_2946).
Step 3: 3-Dehydroquinate => 3-Dehydroshikimate. 3-Dehydroquinate <=> 3-Dehydroshikimate + H2O (R03084, EC 4.2.1.10). Catalysed by 3-dehydroquinate dehydratase I: XACM_4073; 3-dehydroquinate dehydratase II: XACM_0526.
Step 4: 3-Dehydroshikimate => Shikimate. Shikimate + NADP+ <=> 3-Dehydroshikimate + NADPH + H+ (R02413, EC 1.1.1.25). Catalysed by shikimate dehydrogenase: aroE (XACM_3904).
Step 5: Shikimate => Shikimate 3-phosphate. ATP + Shikimate <=> ADP + Shikimate 3-phosphate (R02412, EC 2.7.1.71). Catalysed by shikimate kinase: aroK (XACM_2945).
Step 6: Shikimate 3-phosphate => 5-O-(1-Carboxyvinyl)-3-phosphoshikimate. Phosphoenolpyruvate + Shikimate 3-phosphate <=> Orthophosphate + 5-O-(1-Carboxyvinyl)-3-phosphoshikimate (R03460, EC 2.5.1.19). Catalysed by 3-phosphoshikimate 1-carboxyvinyltransferase: aroA (XACM_1620).
Step 7: 5-O-(1-Carboxyvinyl)-3-phosphoshikimate => Chorismate. 5-O-(1-Carboxyvinyl)-3-phosphoshikimate <=> Chorismate + Orthophosphate (R01714, EC 4.2.3.5). Catalysed by chorismate synthase: aroC (XACM_2666).

[Tryptophan biosynthesis, chorismate => tryptophan (module M00023, complete in this genome)]
Step 1: Chorismate => Anthranilate. Chorismate + Ammonia <=> Anthranilate + Pyruvate + H2O (R00985, EC 4.1.3.27). Catalysed by anthranilate synthase component I: trpE (XACM_0468); anthranilate synthase component II: trpG (XACM_0471). Alternatively: Chorismate + L-Glutamine <=> Anthranilate + Pyruvate + L-Glutamate (R00986, EC 4.1.3.27). Catalysed by anthranilate synthase component I: trpE; anthranilate synthase component II: trpG.
Step 2: Anthranilate => N-(5-Phospho-D-ribosyl)anthranilate. N-(5-Phospho-D-ribosyl)anthranilate + Diphosphate <=> Anthranilate + 5-Phospho-alpha-D-ribose 1-diphosphate (R01073, EC 2.4.2.18). Catalysed by anthranilate phosphoribosyltransferase: trpD (XACM_0473).
Step 3: N-(5-Phospho-D-ribosyl)anthranilate <=> 1-(2-Carboxyphenylamino)-1-deoxy-D-ribulose 5-phosphate (R03509, EC 5.3.1.24). Catalysed by phosphoribosylanthranilate isomerase: trpF (XACM_2660).
Step 4: 1-(2-Carboxyphenylamino)-1-deoxy-D-ribulose 5-phosphate => Indoleglycerol phosphate. 1-(2-Carboxyphenylamino)-1-deoxy-D-ribulose 5-phosphate <=> Indoleglycerol phosphate + CO2 + H2O (R03508, EC 4.1.1.48). Catalysed by indole-3-glycerol phosphate synthase: trpC (XACM_0474).
Step 5: Indoleglycerol phosphate => L-Tryptophan. L-Serine + Indoleglycerol phosphate <=> L-Tryptophan + D-Glyceraldehyde 3-phosphate + H2O (R02722, EC 4.2.1.20). Catalysed by tryptophan synthase alpha chain: trpA (XACM_2656); tryptophan synthase beta chain: trpB (XACM_2658).

[Glycolysis, core module involving three-carbon compounds (module M00002, complete in this genome)]
Step 1: Glycerone phosphate <=> D-Glyceraldehyde 3-phosphate. D-Glyceraldehyde 3-phosphate <=> Glycerone phosphate (R01015, EC 5.3.1.1). Catalysed by triosephosphate isomerase (TIM): tpiA (XACM_2646).
Step 2: D-Glyceraldehyde 3-phosphate <=> 3-Phospho-D-glyceroyl phosphate. D-Glyceraldehyde 3-phosphate + Orthophosphate + NAD+ <=> 3-Phospho-D-glyceroyl phosphate + NADH + H+ (R01061, EC 1.2.1.12). Catalysed by glyceraldehyde 3-phosphate dehydrogenase (phosphorylating): gapA (XACM_3241).
Step 3: 3-Phospho-D-glyceroyl phosphate <=> 3-Phospho-D-glycerate. ATP + 3-Phospho-D-glycerate <=> ADP + 3-Phospho-D-glyceroyl phosphate (R01512, EC 2.7.2.3). Catalysed by phosphoglycerate kinase: pgk (XACM_3237).
Step 4: 3-Phospho-D-glycerate <=> 2-Phospho-D-glycerate. 2-Phospho-D-glycerate <=> 3-Phospho-D-glycerate (R01518, EC 5.4.2.11). Catalysed by 2,3-bisphosphoglycerate-dependent phosphoglycerate mutase: gpmA (XACM_2815).
Step 5: 2-Phospho-D-glycerate <=> Phosphoenolpyruvate. 2-Phospho-D-glycerate <=> Phosphoenolpyruvate + H2O (R00658, EC 4.2.1.11). Catalysed by enolase 1/2/3: eno (XACM_1740).
Step 6: Phosphoenolpyruvate => Pyruvate. ATP + Pyruvate <=> ADP + Phosphoenolpyruvate (R00200, EC 2.7.1.40). Catalysed by pyruvate kinase: pykA (XACM_3235).

[Threonine biosynthesis, aspartate => homoserine => threonine (module M00018, complete in this genome)]
Step 1: L-Aspartate => 4-Phospho-L-aspartate. Reaction R00480 (thrA, lysA), as in step 1 of module M00016.
Step 2: 4-Phospho-L-aspartate => L-Aspartate 4-semialdehyde. Reaction R02291 (asd), as in step 2 of module M00016.
Step 3: L-Aspartate 4-semialdehyde => L-Homoserine. L-Homoserine + NAD+ <=> L-Aspartate 4-semialdehyde + NADH + H+ (R01773, EC 1.1.1.3). Catalysed by homoserine dehydrogenase: metL (XACM_2960); bifunctional aspartokinase / homoserine dehydrogenase 1: thrA. Alternatively: L-Homoserine + NADP+ <=> L-Aspartate 4-semialdehyde + NADPH + H+ (R01775, EC 1.1.1.3). Catalysed by homoserine dehydrogenase: metL; bifunctional aspartokinase / homoserine dehydrogenase 1: thrA.
Step 4: L-Homoserine => O-Phospho-L-homoserine. ATP + L-Homoserine <=> ADP + O-Phospho-L-homoserine (R01771, EC 2.7.1.39). Catalysed by homoserine kinase: thrB (XACM_1847).
Step 5: O-Phospho-L-homoserine => L-Threonine. O-Phospho-L-homoserine + H2O <=> L-Threonine + Orthophosphate (R01466, EC 4.2.3.1). Catalysed by threonine synthase: thrC (XACM_1849).

[Pentose phosphate pathway, non-oxidative phase, fructose-6P => ribose-5P (module M00007, complete in this genome)]
Step 1: D-Fructose 6-phosphate + D-Glyceraldehyde 3-phosphate <=> D-Erythrose 4-phosphate + D-Xylulose 5-phosphate (R01067, EC 2.2.1.1). Catalysed by transketolase: tktA (XACM_3260).
Step 2: D-Erythrose 4-phosphate + D-Fructose 6-phosphate <=> Sedoheptulose 7-phosphate + D-Glyceraldehyde 3-phosphate. Sedoheptulose 7-phosphate + D-Glyceraldehyde 3-phosphate <=> D-Erythrose 4-phosphate + D-Fructose 6-phosphate (R08575, EC 2.2.1.2). Catalysed by transaldolase: talB (XACM_0884).
Step 3: Sedoheptulose 7-phosphate + D-Glyceraldehyde 3-phosphate <=> D-Ribose 5-phosphate + D-Xylulose 5-phosphate (R01641, EC 2.2.1.1). Catalysed by transketolase: tktA.
Step 4: D-Xylulose 5-phosphate <=> D-Ribulose 5-phosphate. D-Ribulose 5-phosphate <=> D-Xylulose 5-phosphate (R01529, EC 5.1.3.1). Catalysed by ribulose-phosphate 3-epimerase: rpe (XACM_0465).
Step 5: D-Ribulose 5-phosphate <=> D-Ribose 5-phosphate. D-Ribose 5-phosphate <=> D-Ribulose 5-phosphate (R01056, EC 5.3.1.6). Catalysed by ribose 5-phosphate isomerase A: rpiA (XACM_3299); ribose 5-phosphate isomerase B: rpiB (XACM_0155).

[Citrate cycle, first carbon oxidation, oxaloacetate => 2-oxoglutarate (module M00010, complete in this genome)]
Step 1: Oxaloacetate + Acetyl-CoA => Citrate. Citrate + CoA <=> Acetyl-CoA + H2O + Oxaloacetate (R00351, EC 2.3.3.1, 2.3.3.5). Catalysed by citrate synthase: gltA (XACM_3276); 2-methylcitrate synthase: XACM_1104.
Step 2: Citrate => Isocitrate. Citrate <=> cis-Aconitate + H2O (R01325, EC 4.2.1.3). Catalysed by aconitate hydratase 2 / 2-methylisocitrate dehydratase: acnB (XACM_1907); aconitate hydratase A / 2-methylisocitrate dehydratase: acnA (XACM_1904). Then: Isocitrate <=> cis-Aconitate + H2O (R01900, EC 4.2.1.3). Catalysed by aconitate hydratase 2 / 2-methylisocitrate dehydratase: acnB; aconitate hydratase A / 2-methylisocitrate dehydratase: acnA. Alternatively: Citrate <=> Isocitrate (R01324, EC 4.2.1.3). Catalysed by aconitate hydratase 2 / 2-methylisocitrate dehydratase: acnB; aconitate hydratase A / 2-methylisocitrate dehydratase: acnA.
Step 3: Isocitrate => 2-Oxoglutarate. Isocitrate + NADP+ <=> Oxalosuccinate + NADPH + H+ (R01899, EC 1.1.1.42). Catalysed by isocitrate dehydrogenase: icd (XACM_3737). Then: Oxalosuccinate <=> 2-Oxoglutarate + CO2 (R00268, EC 1.1.1.42). Catalysed by isocitrate dehydrogenase: icd. Alternatively: Isocitrate + NADP+ <=> 2-Oxoglutarate + CO2 + NADPH + H+ (R00267, EC 1.1.1.42). Catalysed by isocitrate dehydrogenase: icd. Alternatively: Isocitrate + NAD+ <=> 2-Oxoglutarate + CO2 + NADH + H+ (R00709, EC 1.1.1.41). Catalysed by isocitrate dehydrogenase (NAD+): XACM_1027.

[Phenylalanine biosynthesis, chorismate => phenylpyruvate => phenylalanine (module M00024, complete in this genome)]
Step 1: Chorismate <=> Prephenate (R01715, EC 5.4.99.5). Catalysed by chorismate mutase: XACM_3541; chorismate mutase / prephenate dehydratase: pheA (XACM_1619).
Step 2: Prephenate => Phenylpyruvate. Prephenate <=> Phenylpyruvate + H2O + CO2 (R01373, EC 4.2.1.51, 4.2.1.91). Catalysed by cyclohexadienyl dehydratase: pheC (XACM_0600); chorismate mutase / prephenate dehydratase: pheA.
Step 3: Phenylpyruvate => L-Phenylalanine. L-Phenylalanine + 2-Oxoglutarate <=> Phenylpyruvate + L-Glutamate (R00694, EC 2.6.1.57, 2.6.1.9). Catalysed by histidinol-phosphate aminotransferase: hisC, hisC3; aromatic-amino-acid transaminase: tyrB (XACM_0100).

[Tyrosine biosynthesis, chorismate => HPP => tyrosine (module M00025, complete in this genome)]
Step 1: Chorismate => Prephenate. Reaction R01715 (XACM_3541, pheA), as in step 1 of module M00024.
Step 2: Prephenate => 3-(4-Hydroxyphenyl)pyruvate. Prephenate + NAD+ <=> 3-(4-Hydroxyphenyl)pyruvate + CO2 + NADH + H+ (R01728, EC 1.3.1.12). Catalysed by prephenate dehydrogenase: XACM_1495.
Step 3: 3-(4-Hydroxyphenyl)pyruvate => L-Tyrosine. L-Tyrosine + 2-Oxoglutarate <=> 3-(4-Hydroxyphenyl)pyruvate + L-Glutamate (R00734, EC 2.6.1.57, 2.6.1.9). Catalysed by histidinol-phosphate aminotransferase: hisC, hisC3; aromatic-amino-acid transaminase: tyrB.

[Proline biosynthesis, glutamate => proline (module M00015, complete in this genome)]
Step 1: L-Glutamate => L-Glutamyl 5-phosphate. ATP + L-Glutamate <=> ADP + L-Glutamyl 5-phosphate (R00239, EC 2.7.2.11). Catalysed by glutamate 5-kinase: proB (XACM_2352).
Step 2: L-Glutamyl 5-phosphate => L-Glutamate 5-semialdehyde. L-Glutamate 5-semialdehyde + Orthophosphate + NADP+ <=> L-Glutamyl 5-phosphate + NADPH + H+ (R03313, EC 1.2.1.41). Catalysed by glutamate-5-semialdehyde dehydrogenase: proA (XACM_2351).
Step 3: L-Glutamate 5-semialdehyde => (S)-1-Pyrroline-5-carboxylate. L-Glutamate 5-semialdehyde <=> (S)-1-Pyrroline-5-carboxylate + H2O (R03314). Non-enzymatic.
Step 4: (S)-1-Pyrroline-5-carboxylate => L-Proline. L-Proline + NADP+ <=> (S)-1-Pyrroline-5-carboxylate + NADPH + H+ (R01251, EC 1.5.1.2). Catalysed by pyrroline-5-carboxylate reductase: proC (XACM_2857).

[Cysteine biosynthesis, homocysteine + serine => cysteine (module M00338, complete in this genome)]
Step 1: L-Serine + L-Homocysteine => L-Cystathionine. L-Serine + L-Homocysteine <=> L-Cystathionine + H2O (R01290, EC 4.2.1.22). Catalysed by cystathionine beta-synthase: XACM_3503.
Step 2: L-Cystathionine => L-Cysteine. L-Cystathionine + H2O <=> L-Cysteine + Ammonia + 2-Oxobutanoate (R01001, EC 4.4.1.1). Catalysed by cystathionine gamma-lyase: XACM_3502.

[Methionine biosynthesis, aspartate => homoserine => methionine (module M00017, partly present)]
Step 1: L-Aspartate => 4-Phospho-L-aspartate. Reaction R00480 (thrA, lysA), as in step 1 of module M00016.
Step 2: 4-Phospho-L-aspartate => L-Aspartate 4-semialdehyde. Reaction R02291 (asd), as in step 2 of module M00016.
Step 3: L-Aspartate 4-semialdehyde => L-Homoserine. Reaction R01773 (metL, thrA), as in step 3 of module M00018. Alternatively: Reaction R01775 (metL, thrA), as in step 3 of module M00018.
Step 4: L-Homoserine => O-Succinyl-L-homoserine. Succinyl-CoA + L-Homoserine <=> CoA + O-Succinyl-L-homoserine (R01777, EC 2.3.1.46). Catalysed by homoserine O-acetyltransferase/O-succinyltransferase: metX (XACM_2340), XACM_2962.
Step 5: O-Succinyl-L-homoserine => L-Cystathionine. O-Succinyl-L-homoserine + L-Cysteine <=> L-Cystathionine + Succinate (R03260, EC 2.5.1.48). Catalysed by cystathionine gamma-synthase: metB (XACM_2961).
Step 6: From the product of step 3: L-Homoserine => O-Phospho-L-homoserine. Reaction R01771 (thrB), as in step 4 of module M00018.
Step 7: O-Phospho-L-homoserine => L-Cystathionine. Reaction R13363. No gene is listed for this step.
Step 8: L-Cystathionine => L-Homocysteine. Reaction R01286. No gene is listed for this step.
Step 9: L-Homocysteine => L-Methionine. 5-Methyltetrahydrofolate + L-Homocysteine <=> Tetrahydrofolate + L-Methionine (R00946, EC 2.1.1.13). Catalysed by 5-methyltetrahydrofolate--homocysteine methyltransferase: metH (XACM_1530), metH (XACM_1531). Alternatively: 5-Methyltetrahydropteroyltri-L-glutamate + L-Homocysteine <=> Tetrahydropteroyltri-L-glutamate + L-Methionine (R04405, EC 2.1.1.14). Catalysed by 5-methyltetrahydropteroyltriglutamate--homocysteine methyltransferase: metE (XACM_0322).

[Isoleucine biosynthesis, pyruvate => 2-oxobutanoate (module M00535, partly present)]
Step 1: Pyruvate => (R)-2-Methylmalate. Reaction R07399. No gene is listed for this step.
Step 2: (R)-2-Methylmalate => 2-Methylmaleate. (R)-2-Methylmalate <=> 2-Methylmaleate + H2O (R03896, EC 4.2.1.35). Catalysed by 3-isopropylmalate/(R)-2-methylmalate dehydratase large subunit: leuC (XACM_3350); 3-isopropylmalate/(R)-2-methylmalate dehydratase small subunit: leuD (XACM_3349).
Step 3: 2-Methylmaleate => D-erythro-3-Methylmalate. 2-Methylmaleate + H2O <=> D-erythro-3-Methylmalate (R03898, EC 4.2.1.35). Catalysed by 3-isopropylmalate/(R)-2-methylmalate dehydratase large subunit: leuC; 3-isopropylmalate/(R)-2-methylmalate dehydratase small subunit: leuD.
Step 4: D-erythro-3-Methylmalate => 2-Oxobutanoate. 2-Oxobutanoate + CO2 + NADH + H+ <=> D-erythro-3-Methylmalate + NAD+ (R00994, EC 1.1.1.85). Catalysed by 3-isopropylmalate dehydrogenase: leuB (XACM_3348).

[Serine biosynthesis, glycerate-3P => serine (module M00020, partly present)]
Step 1: 3-Phospho-D-glycerate <=> 3-Phosphonooxypyruvate. 3-Phospho-D-glycerate + NAD+ <=> 3-Phosphonooxypyruvate + NADH + H+ (R01513, EC 1.1.1.95). Catalysed by D-3-phosphoglycerate dehydrogenase / 2-oxoglutarate reductase: serA (XACM_0024), serA (XACM_1870).
Step 2: 3-Phosphonooxypyruvate <=> O-Phospho-L-serine. O-Phospho-L-serine + 2-Oxoglutarate <=> 3-Phosphonooxypyruvate + L-Glutamate (R04173, EC 2.6.1.52). Catalysed by phosphoserine aminotransferase: serC (XACM_1618).
Step 3: O-Phospho-L-serine => L-Serine. Reaction R00582. No gene is listed for this step.

[Further reactions]
- L-Threonine => 2-Oxobutanoate. L-Threonine <=> 2-Oxobutanoate + Ammonia (R00996, EC 4.3.1.19). Catalysed by threonine dehydratase: XACM_0368, XACM_3346.
- L-Methionine => S-Adenosyl-L-methionine. Orthophosphate + Diphosphate + S-Adenosyl-L-methionine <=> ATP + L-Methionine + H2O (R00177, EC 2.5.1.6). Catalysed by S-adenosylmethionine synthetase: metK (XACM_0809).
- N-Acetylornithine => L-Ornithine. N-Acetylornithine + H2O <=> Acetate + L-Ornithine (R00669, EC 3.5.1.16). Catalysed by acetylornithine deacetylase: argE.
- L-Arginine => L-Ornithine + Urea. L-Arginine + H2O <=> L-Ornithine + Urea (R00551, EC 3.5.3.1). Catalysed by arginase: argI (XACM_3878).
- D-Fructose 6-phosphate <=> D-Fructose 1,6-bisphosphate. ATP + D-Fructose 6-phosphate <=> ADP + D-Fructose 1,6-bisphosphate (R00756, EC 2.7.1.11). Catalysed by ATP-dependent phosphofructokinase / diphosphate-dependent phosphofructokinase: pfkA (XACM_3327).
- D-Fructose 1,6-bisphosphate <=> D-Glyceraldehyde 3-phosphate. D-Fructose 1,6-bisphosphate <=> Glycerone phosphate + D-Glyceraldehyde 3-phosphate (R01068, EC 4.1.2.13). Catalysed by fructose-bisphosphate aldolase, class I: fbaB (XACM_3233).
- Prephenate => L-Arogenate. Oxaloacetate + L-Arogenate <=> L-Aspartate + Prephenate (R01731, EC 2.6.1.57). Catalysed by aromatic-amino-acid transaminase: tyrB.
- L-Arogenate => L-Phenylalanine. L-Arogenate <=> L-Phenylalanine + H2O + CO2 (R00691, EC 4.2.1.51, 4.2.1.91). Catalysed by cyclohexadienyl dehydratase: pheC; chorismate mutase / prephenate dehydratase: pheA.
- O-Acetyl-L-serine + Hydrogen sulfide => L-Cysteine. O-Acetyl-L-serine + Hydrogen sulfide <=> L-Cysteine + Acetate (R00897, EC 2.5.1.47). Catalysed by cysteine synthase: cysK (XACM_3230), XACM_3522.
- D-Ribose 5-phosphate => 5-Phospho-alpha-D-ribose 1-diphosphate. ATP + D-Ribose 5-phosphate <=> AMP + 5-Phospho-alpha-D-ribose 1-diphosphate (R01049, EC 2.7.6.1). Catalysed by ribose-phosphate pyrophosphokinase: prsA (XACM_0929).
- 3-Methyl-2-oxobutanoic acid => alpha-Isopropylmalate. alpha-Isopropylmalate + CoA <=> Acetyl-CoA + 3-Methyl-2-oxobutanoic acid + H2O (R01213, EC 2.3.3.13). Catalysed by 2-isopropylmalate synthase: leuA (XACM_3347).
- alpha-Isopropylmalate => (2R,3S)-3-Isopropylmalate. (2R,3S)-3-Isopropylmalate <=> alpha-Isopropylmalate (R10170, EC 4.2.1.33). Catalysed by 3-isopropylmalate/(R)-2-methylmalate dehydratase large subunit: leuC; 3-isopropylmalate/(R)-2-methylmalate dehydratase small subunit: leuD.
- (2R,3S)-3-Isopropylmalate => 4-Methyl-2-oxopentanoate. (2R,3S)-3-Isopropylmalate + NAD+ <=> 4-Methyl-2-oxopentanoate + CO2 + NADH + H+ (R10052, EC 1.1.1.85). Catalysed by 3-isopropylmalate dehydrogenase: leuB.
- L-Aspartate => L-Asparagine. ATP + L-Aspartate + L-Glutamine + H2O <=> AMP + Diphosphate + L-Asparagine + L-Glutamate (R00578, EC 6.3.5.4). Catalysed by asparagine synthase (glutamine-hydrolysing): asnB (XACM_1422), XACM_1464.
- L-Glutamate => L-Glutamine. ATP + L-Glutamate + Ammonia <=> ADP + Orthophosphate + L-Glutamine (R00253, EC 6.3.1.2). Catalysed by glutamine synthetase: glnA (XACM_0189), glnA2 (XACM_2457), glnA3 (XACM_2459).
- L-Glutamine => L-Glutamate. 2 L-Glutamate + NADP+ <=> L-Glutamine + 2-Oxoglutarate + NADPH + H+ (R00114, EC 1.4.1.13). Catalysed by glutamate synthase (NADPH) large chain: gltB (XACM_0035); glutamate synthase (NADPH) small chain: gltD (XACM_0034).
- L-Threonine <=> Glycine. L-Threonine <=> Glycine + Acetaldehyde (R00751, EC 4.1.2.48). Catalysed by threonine aldolase: XACM_0469.
- Glycine <=> L-Serine. 5,10-Methylenetetrahydrofolate + Glycine + H2O <=> Tetrahydrofolate + L-Serine (R00945, EC 2.1.2.1). Catalysed by glycine hydroxymethyltransferase: glyA (XACM_0738).
- L-Serine => Pyruvate. L-Serine <=> Pyruvate + Ammonia (R00220, EC 4.3.1.17, 4.3.1.19). Catalysed by L-serine dehydratase: tdcG (XACM_2958); threonine dehydratase: XACM_0368, XACM_3346.
- 2-Oxoglutarate <=> L-Glutamate. L-Alanine + 2-Oxoglutarate <=> Pyruvate + L-Glutamate (R00258, EC 2.6.1.2). Catalysed by alanine-synthesizing transaminase: aspC (XACM_3392).
- (S)-1-Pyrroline-5-carboxylate => L-Proline. L-Proline + NAD+ <=> (S)-1-Pyrroline-5-carboxylate + NADH + H+ (R01248, EC 1.5.1.2). Catalysed by pyrroline-5-carboxylate reductase: proC.
- O-Phospho-L-serine => L-Cysteine. O-Phospho-L-serine + Hydrogen sulfide <=> L-Cysteine + Orthophosphate (R07274, EC 2.5.1.47). Catalysed by cysteine synthase: cysK, XACM_3522.
- L-Phenylalanine => L-Tyrosine. Tetrahydrobiopterin + L-Phenylalanine + Oxygen <=> Dihydrobiopterin + L-Tyrosine + H2O (R01795, EC 1.14.16.1). Catalysed by phenylalanine-4-hydroxylase: phhA (XACM_0158).
- L-Histidinol => L-Histidine. L-Histidinol + 2 NAD+ + H2O <=> L-Histidine + 2 NADH + 2 H+ (R01158, EC 1.1.1.23). Catalysed by histidinol dehydrogenase: hisD.
- L-Leucine <=> 4-Methyl-2-oxopentanoate. L-Leucine + 2-Oxoglutarate <=> 4-Methyl-2-oxopentanoate + L-Glutamate (R01090, EC 2.6.1.42). Catalysed by branched-chain amino acid aminotransferase: ilvE.

[Modules complete in this genome]
- Valine/isoleucine biosynthesis, pyruvate => valine / 2-oxobutanoate => isoleucine (M00019)
- Shikimate pathway, phosphoenolpyruvate + erythrose-4P => chorismate (M00022)
- Tryptophan biosynthesis, chorismate => tryptophan (M00023)
- Phenylalanine biosynthesis, chorismate => phenylpyruvate => phenylalanine (M00024)
- Tyrosine biosynthesis, chorismate => HPP => tyrosine (M00025)
- Histidine biosynthesis, PRPP => histidine (M00026)
- Ornithine biosynthesis, glutamate => ornithine (M00028)
- Cysteine biosynthesis, homocysteine + serine => cysteine (M00338)
- Citrate cycle, first carbon oxidation, oxaloacetate => 2-oxoglutarate (M00010)
- Glycolysis, core module involving three-carbon compounds (M00002)
- PRPP biosynthesis, ribose-5P => PRPP (M00005)
- Pentose phosphate pathway, non-oxidative phase, fructose-6P => ribose-5P (M00007)
- Proline biosynthesis, glutamate => proline (M00015)
- Lysine biosynthesis, succinyl-DAP pathway, aspartate => lysine (M00016)
- Threonine biosynthesis, aspartate => homoserine => threonine (M00018)
- Isoleucine biosynthesis, threonine => 2-oxobutanoate => isoleucine (M00570)
- Leucine biosynthesis, 2-oxoisovalerate => 2-oxoisocaproate (M00432)
- Arginine biosynthesis, glutamate => acetylcitrulline => arginine (M00845)
